Path2Models BMID000000142086: Inositol phosphate metabolism
Organism: Micavibrio aeruginosavorus EPB
6 reactions and 3 genes.
The model assigns no subsystems; reactions are grouped by the KEGG pathway of their KEGG reaction, so a group may be only a fragment of its pathway. Arrows are two-way because the pipeline did not curate directions.

reaction | equation | compartment | EC | gene rule | PMID
D-glyceraldehyde-3-phosphate aldose-ketose-isomerase | glycerone phosphate <=> D-glyceraldehyde 3-phosphate | intracellular | 5.3.1.1 | A11S_1247 | -
1D-myo-Inositol 3-phosphate phosphohydrolase | H2O + 1D-myo-inositol 3-phosphate(2-) <=> myo-inositol + phosphate | intracellular | 3.1.3.25 | A11S_1157 | -
1D-myo-Inositol 4-phosphate phosphohydrolase | H2O + 1D-myo-inositol 4-phosphate(2-) <=> myo-inositol + phosphate | intracellular | 3.1.3.25 | A11S_1157 | -
1D-myo-Inositol 1-phosphate phosphohydrolase | H2O + 1D-myo-inositol 1-phosphate(2-) <=> myo-inositol + phosphate | intracellular | 3.1.3.25 | A11S_1157 | -
3-Oxopropanoate:NAD+ oxidoreductase (decarboxylating, CoA-acetylating) | CoA + 3-oxopropanoate + NAD(+) <=> NADH(2-) + CO(2) + acetyl-CoA(4-) | intracellular | 1.2.1.-, 1.2.1.18, 1.2.1.27 | A11S_297 | -
3-Oxopropanoate:NADP+ oxidoreductase (decarboxylating, CoA-acetylating) | CO(2) + acetyl-CoA(4-) + NADPH <=> CoA + 3-oxopropanoate + NADP(+) | intracellular | 1.2.1.-, 1.2.1.18 | A11S_297 | -

Genes: A11S_1247, A11S_297, A11S_1157